Pathway: Atrazine degradation - Bacillus megaterium WSH-002
KEGG pathway bmh00791
Organism: Bacillus megaterium WSH-002 (Prokaryotes > Bacteria > Bacilli > Priestia)
Projected from a reference pathway through KEGG orthologs, so not all of it need apply to this organism.
Class: Metabolism > Xenobiotics biodegradation and metabolism

## Reactions
* Urea => CO2. Urea + H2O <=> CO2 + 2 Ammonia (R00131, EC 3.5.1.5). Catalysed by urease subunit alpha: ureC (BMWSH_2222); urease subunit beta: ureB (BMWSH_2221); urease subunit gamma: ureA (BMWSH_2220).
* Urea => Urea-1-carboxylate. ATP + Urea + HCO3- <=> ADP + Orthophosphate + Urea-1-carboxylate (R00774, EC 6.3.4.6). Catalysed by urea/guanidine carboxylase: BMWSH_4263.
* Urea-1-carboxylate => CO2. Urea-1-carboxylate + H2O <=> 2 CO2 + 2 Ammonia (R00005, EC 3.5.1.54). Catalysed by allophanate hydrolase: BMWSH_4264.
* Urea => HCO3-. Urea + 2 H2O <=> HCO3- + 2 Ammonia (R13420, EC 3.5.1.5). Catalysed by urease subunit alpha: ureC; urease subunit beta: ureB; urease subunit gamma: ureA.
* ATP + Guanidine + HCO3- <=> ADP + Orthophosphate + Carboxyguanidine (R13626, EC 6.3.4.26). Catalysed by urea/guanidine carboxylase: BMWSH_4263.
